NAD metabolism in Bifidobacterium pullorum DSM 20433
Subsystem of AGORA2 Bifidobacterium pullorum DSM 20433, a genome-scale metabolic model of Bifidobacterium pullorum DSM 20433, version 2.01. It holds 10 reactions and 9 genes.

1. NAD Kinase (NADK), EC 2.7.1.23
   ATP + Nicotinamide adenine dinucleotide -> ADP + proton + Nicotinamide adenine dinucleotide phosphate  (cytosol)
   Genes: OU11_RS00215

2. NAD kinase (dTTP) (NADK2), EC 2.7.1.23
   dTTP + Nicotinamide adenine dinucleotide -> dTDP + proton + Nicotinamide adenine dinucleotide phosphate  (cytosol)
   Genes: OU11_RS00215

3. NAD(P) transhydrogenase (B-specific) (THD1), EC 1.6.1.1
   Nicotinamide adenine dinucleotide + Nicotinamide adenine dinucleotide phosphate - reduced <-> Nicotinamide adenine dinucleotide - reduced + Nicotinamide adenine dinucleotide phosphate  (cytosol)
   Genes: (OU11_RS03785 or OU11_RS03790) or OU11_RS03795

4. NAD(P) transhydrogenase (THD2), EC 1.6.1.1
   2 proton [extracellular space] + Nicotinamide adenine dinucleotide - reduced [cytosol] + Nicotinamide adenine dinucleotide phosphate [cytosol] -> 2 proton [cytosol] + Nicotinamide adenine dinucleotide [cytosol] + Nicotinamide adenine dinucleotide phosphate - reduced [cytosol]
   Genes: (OU11_RS03790 or OU11_RS03785) and OU11_RS03795

5. NAD synthase (nh3) (NADS1), EC 6.3.1.5, 6.3.5.1
   ATP + Deamino-NAD+ + Ammonium -> AMP + proton + Nicotinamide adenine dinucleotide + Diphosphate  (cytosol)
   Genes: OU11_RS01950

6. NAD Synthase (Glutamine-Hydrolysing) (NADS2), EC 6.3.5.1
   ATP + Deamino-NAD+ + L-glutamine + Water -> AMP + L-glutamate + proton + Nicotinamide adenine dinucleotide + Diphosphate  (cytosol)
   Genes: OU11_RS01950

7. NAPRTase (NAPRT), EC 2.4.2.11
   proton + Nicotinate + 5-Phospho-alpha-D-ribose 1-diphosphate -> Nicotinate D-ribonucleotide + Diphosphate  (cytosol)
   Genes: OU11_RS02635

8. Nicotinate-Nucleotide Adenylyltransferase (NNATr), EC 2.7.7.1, 2.7.7.18
   ATP + proton + Nicotinate D-ribonucleotide -> Deamino-NAD+ + Diphosphate  (cytosol)
   Genes: OU11_RS00165

9. Nicotinate-nucleotide dimethylbenzimidazole phosphoribosyltransferase (NNDMBRT), EC 2.4.2.21
   5,6-Dimethylbenzimidazole + Nicotinate D-ribonucleotide -> N1-(5-Phospho-alpha-D-ribosyl)-5,6-dimethylbenzimidazole + proton + Nicotinate  (cytosol)

10. Nicotinate D-Ribonucleotide Phosphohydrolase (NT5C), EC 3.1.3.-, 3.1.3.5
   Water + Nicotinate D-ribonucleotide -> Nicotinate D-ribonucleoside + hydrogenphosphate  (cytosol)
   Genes: OU11_RS05215 or OU11_RS08730